# Cardiolipin Biosynthesis CL(10:0/18:0/a-21:0/23:0) (SMP0178678, PW180370)

Organism: Homo sapiens
Category: Metabolic

## Description
Cardiolipin (CL) is an important component of the inner mitochondrial membrane where it constitutes about 20% of the total lipid composition. It is essential for the optimal function of numerous enzymes that are involved in mitochondrial energy metabolism (Wikipedia). Cardiolipin biosynthesis occurs mainly in the mitochondria, but there also exists an alternative synthesis route for CDP-diacylglycerol that takes place in the endoplasmic reticulum. This second route may supplement this pathway. All membrane-localized enzymes are coloured dark green in the image. First, dihydroxyacetone phosphate (or glycerone phosphate) from glycolysis is used by the cytosolic enzyme glycerol-3-phosphate dehydrogenase [NAD(+)] to synthesize sn-glycerol 3-phosphate. Second, the mitochondrial outer membrane enzyme glycerol-3-phosphate acyltransferase esterifies an acyl-group to the sn-1 position of sn-glycerol 3-phosphate to form 1-acyl-sn-glycerol 3-phosphate (lysophosphatidic acid or LPA). Third, the enzyme 1-acyl-sn-glycerol-3-phosphate acyltransferase converts LPA into phosphatidic acid (PA or 1,2-diacyl-sn-glycerol 3-phosphate) by esterifying an acyl-group to the sn-2 position of the glycerol backbone. PA is then transferred to the inner mitochondrial membrane to continue cardiolipin synthesis. Fourth, magnesium-dependent phosphatidate cytidylyltransferase catalyzes the conversion of PA into CDP-diacylglycerol. Fifth, CDP-diacylglycerol--glycerol-3-phosphate 3-phosphatidyltransferase synthesizes phosphatidylglycerophosphate (PGP). Sixth, phosphatidylglycerophosphatase and protein-tyrosine phosphatase dephosphorylates PGP to form phosphatidylglycerol (PG). Last, cardiolipin synthase catalyzes the synthesis of cardiolipin by transferring a phosphatidyl group from a second CDP-diacylglycerol to PG. It requires a divalent metal cation cofactor.

## References
PMID 16678169, PMID 21173190, PMID 22409430, PMID 18238778, PMID 24549054, PMID 7772607, PMID 14702039, PMID 17974005